model_spneumoniaeR6 (BioSystemsUM/biomeneco), a genome-scale metabolic model of an organism or community that the file does not name: subsystems with one or two reactions

Vitamin B6 metabolism
1. ATP+Pyridoxal=>ADP+Pyridoxalphosphate, EC 2.7.1.35
   Pyridoxal + ATP → ADP + Pyridoxal phosphate  (inlasmic)
   Genes: pdxK
2. D-Glyceraldehyde3-phosphate+D-Ribulose5-phosphate+L-Glutamine=>Pyridoxalphosphate+L-Glutamate+Orthophosphate+3H2O
   D-Ribulose 5-phosphate + D-Glyceraldehyde 3-phosphate + L-Glutamine → 3 H2O + Orthophosphate + Pyridoxal phosphate + L-Glutamate  (inlasmic)
   Genes: spr1321 and spr1322

Non enzymatic
1. L-Glutamate5-semialdehyde<=>(S)-1-Pyrroline-5-carboxylate+H2O
   L-Glutamate 5-semialdehyde ⇌ H2O + (S)-1-Pyrroline-5-carboxylate  (inlasmic)

beta-Alanine metabolism
1. S-Adenosylmethioninamine+Spermidine<=>5'-Methylthioadenosine+Spermine+H+, EC 2.5.1.16, 2.5.1.22
   S-Adenosylmethioninamine + Spermidine ⇌ H+ + 5'-Methylthioadenosine + Spermine  (inlasmic)
   Genes: speE or spr0407